One subsystem of Model Exported from COBRA Toolbox (hongzhonglu/yeast_GEM_multi_omics_analysis), a genome-scale metabolic model of Saccharomyces cerevisiae S288C: 10 reactions and 9 genes.

- chorismate + L-glutamine => 4-amino-4-deoxychorismate + L-glutamate in the cytoplasm. 4-amino-4-deoxychorismate synthase, encoded by ABZ1.
- 4-amino-4-deoxychorismate => 4-aminobenzoate + H+ + pyruvate in the cytoplasm. 4-aminobenzoate synthase, encoded by ABZ2.
- 7,8-dihydropteroate + ATP + L-glutamate => ADP + dihydrofolic acid + H+ + phosphate in the cytoplasm. dihydrofolate synthase, encoded by FOL3. MetaNetX ID curated (PR #220)
- dihydrofolic acid + H+ + NADPH => NADP(+) + THF in the cytoplasm. dihydrofolate reductase, encoded by DFR1.
- ATP + L-glutamate + THF <=> 5,6,7,8-tetrahydrofolyl-L-glutamic acid + ADP + H+ + phosphate in the cytoplasm. tetrahydrofolate:L-glutamate gamma-ligase (ADP-forming), encoded by RMA1 or MET7. MetaNetX ID curated (PR #220)
- 7,8-dihydroneopterin => 2-amino-6-(hydroxymethyl)-7,8-dihydropteridin-4-ol + glycolaldehyde in the cytoplasm. dihydroneopterin aldolase, encoded by FOL1.
- 2-amino-6-(hydroxymethyl)-7,8-dihydropteridin-4-ol + 4-aminobenzoate => 7,8-dihydropteroate + H2O in the cytoplasm. dihydropteroate synthase, encoded by FOL1. MetaNetX ID curated (PR #220)
- GTP + H2O => 7,8-dihydroneopterin 3'-triphosphate + formate + H+ in the cytoplasm. GTP cyclohydrolase I, encoded by FOL2.
- 7,8-dihydroneopterin 3'-triphosphate + H2O => 7,8-dihydroneopterin 3'-phosphate + diphosphate + H+ in the cytoplasm. dihydroneopterin triphosphate pyrophosphatase, no gene assigned.
- 7,8-dihydroneopterin 3'-phosphate + H2O => 7,8-dihydroneopterin + phosphate in the cytoplasm. dihydroneopterin monophosphate dephosphorylase, encoded by GET3. MetaNetX ID curated (PR #220)

Subsystem: Folate biosynthesis